Edwardsiella_ictaluri_Metacyc (JunGeng/Microbiota-D3): factor 430 biosynthesis
Organism: Edwardsiella ictaluri
3 reactions and 1 gene.

reaction | equation | compartment | EC | gene rule | PMID
uroporphyrinogen-III C-methyltransferase;uroporphyrin-III (C2)-methyltransferase;S-adenosyl-L-methionine:uroporphyrinogen-III C-methyltransferase;uroporphyrinogen-III (C2)-methyltransferase | S-Adenosyl-L-methionine + uroporphyrinogen-III → S-adenosyl-L-homocysteine + precorrin-1 + H+ | system | - | cysG | -
uroporphyrinogen-III (C7)-methyltransferase;uroporphyrin-III (C7)-methyltransferase;precorrin-1 C-methyltransferase;S-adenosyl-L-methionine:precorrin-1 C-methyltransferase | precorrin-1 + S-Adenosyl-L-methionine → S-adenosyl-L-homocysteine + precorrin-2 | system | - | cysG | -
precorrin-2 dehydrogenase | precorrin-2 + NAD+ → NADH + 2 H+ + sirohydrochlorin | system | 1.3.1.76 | cysG | -